Drug metabolism - other enzymes in Capnocytophaga gingivalis
Subsystem of 1017.4 (emmamglass/ProbioticsAndWomensHealth), a genome-scale metabolic model of Capnocytophaga gingivalis. It holds 5 reactions and 8 genes.
The model file names no subsystems; reactions are grouped by the subsystem or pathway that their identifiers have in BiGG, VMH, KEGG or MetaCyc, so a group may be only a fragment of its pathway.
Gene identifiers with a prefix, such as cgh:CGC50_01040, appear to be sequence matches in KEGG and can belong to other species.

1. 6-thioinosine 5'-monophosphate:NAD+ oxidoreductase, EC 1.1.1.205
   H2O + NAD + 6-Thioinosine 5'-monophosphate <-> 6-Thioxanthine 5'-monophosphate + NADH + H+  (cytosol)
   Genes: cgh:CGC50_01040 or mth:MTH_142 or bkw:BkAM31D_00065

2. 6-Thioxanthine 5'-Monophosphate:L-Glutamine Amido-Ligase (Amp-Forming), EC 6.3.5.2
   H2O + ATP + L-Glutamine + 6-Thioxanthine 5'-monophosphate <-> 6-Thioguanosine monophosphate + PPi + AMP + L-Glutamate + 3 H+  (cytosol)
   Genes: cgh:CGC50_10590

3. 5'-deoxy-5-fluorocytidine aminohydrolase, EC 3.5.4.5
   5'-Deoxy-5-fluorocytidine + H2O + H+ <-> Doxifluridine + NH3  (cytosol)
   Genes: cgh:CGC50_12805 or dau:Daud_2046

4. 5-fluorouridine:phosphate alpha-D-ribosyltransferase, EC 2.4.2.3
   5-FU + Ribose 1-phosphate -> 5-Fluorouridine + Phosphate  (cytosol)
   Genes: cgh:CGC50_06385

5. ATP:5-fluorouridine 5'-phosphotransferase, EC 2.7.1.48
   ATP + 5-Fluorouridine <-> 5-Fluorouridine monophosphate + ADP + H+  (cytosol)
   Genes: cgh:CGC50_00085

Genes: cgh:CGC50_01040, mth:MTH_142, bkw:BkAM31D_00065, cgh:CGC50_12805, dau:Daud_2046, cgh:CGC50_10590, cgh:CGC50_06385, cgh:CGC50_00085